Organism: Homo sapiens
Category: Metabolite Pathway / Metabolic

## Summary
A triglyceride (TG, triacylglycerol, TAG, or triacylglyceride) is an ester derived from glycerol and three fatty acids. Triglycerides are the main constituents of body fat in humans and other animals, as well as vegetable fat. They are also present in the blood to enable the bidirectional transference of adipose fat and blood glucose from the liver, and are a major component of human skin oils. (Wikipedia) De novo biosynthesis of triglycerides is also known as the phosphatidic acid pathway, and it is mainly associated with the liver and adipose tissue. All membrane-localized enzymes are coloured dark green in the image. First, dihydroxyacetone phosphate (or glycerone phosphate) from glycolysis is used by the cytosolic enzyme glycerol-3-phosphate dehydrogenase [NAD(+)] to synthesize sn-glycerol 3-phosphate. Second, the mitochondrial outer membrane enzyme glycerol-3-phosphate acyltransferase esterifies an acyl-group to the sn-1 position of sn-glycerol 3-phosphate to form 1-acyl-sn-glycerol 3-phosphate (lysophosphatidic acid or LPA). The next three steps are localized to the endoplasmic reticulum membrane. The enzyme 1-acyl-sn-glycerol-3-phosphate acyltransferase converts LPA into phosphatidic acid (1,2-diacyl-sn-glycerol 3-phosphate) by esterifying an acyl-group to the sn-2 position of the glycerol backbone. Next, magnesium-dependent phosphatidate phosphatase catalyzes the conversion of phosphatidic acid into diacylglycerol. Last, the enzyme diacylglycerol O-acyltransferase synthesizes triacylglycerol from diacylglycerol and a fatty acyl-CoA.

## Reactions and transport
1. NADH + Dihydroxyacetone phosphate + Hydrogen Ion => NAD + Glycerol 3-phosphate; catalyst: Glycerol-3-phosphate dehydrogenase [NAD(+)], cytoplasmic (GPD1)
2. Decanoyl-CoA + Glycerol 3-phosphate => Coenzyme A + LPA(10:0/0:0); catalyst: Glycerol-3-phosphate acyltransferase 1, mitochondrial (GPAM)
3. LPA(10:0/0:0) + Isodocosanoyl-CoA => Coenzyme A + PA(10:0/i-22:0); catalyst: 1-acyl-sn-glycerol-3-phosphate acyltransferase alpha (AGPAT1)
4. Water + PA(10:0/i-22:0) => DG(10:0/i-22:0/0:0) + Phosphate; catalyst: Phosphatidate phosphatase LPIN1 (LPIN1)
5. Docosanoyl-CoA + DG(10:0/i-22:0/0:0) => Coenzyme A + TG(10:0/i-22:0/22:0); catalyst: Diacylglycerol O-acyltransferase 1 (DGAT1)

## Linked pathways
Glycolysis via Dihydroxyacetone phosphate

## Proteins
Glycerol-3-phosphate acyltransferase 1, mitochondrial (GPAM, Q9HCL2); Glycerol-3-phosphate dehydrogenase [NAD(+)], cytoplasmic (GPD1, P21695); 1-acyl-sn-glycerol-3-phosphate acyltransferase alpha (AGPAT1, Q99943); Diacylglycerol O-acyltransferase 1 (DGAT1, O75907); Phosphatidate phosphatase LPIN1 (LPIN1, Q14693)

## Metabolites
Coenzyme A; DG(10:0/i-22:0/0:0); Decanoyl-CoA; Dihydroxyacetone phosphate; Docosanoyl-CoA; Glycerol 3-phosphate; Hydrogen Ion; Isodocosanoyl-CoA; LPA(10:0/0:0); NAD; NADH; PA(10:0/i-22:0); Phosphate; TG(10:0/i-22:0/22:0); Water

## References
PMID 18238778, PMID 21873652, PMID 16214399, PMID 8944226, PMID 24549054, PMID 7772607, PMID 14702039, PMID 17974005

Pathway: De Novo Triacylglycerol Biosynthesis TG(10:0/i-22:0/22:0) (SMP0032362, PW033261)